Pyrimidine catabolism in Streptococcus agalactiae CCUG 38383
Subsystem of AGORA2 Streptococcus agalactiae CCUG 38383, a genome-scale metabolic model of Streptococcus agalactiae CCUG 38383, version 2.01. It holds 8 reactions and 5 genes.

- dCMP + H2O + H+ ⇌ dUMP + Ammonium in the cytosol. DCMP Deaminase (EC 3.5.4.12), encoded by SAG0066_05270.
- dUMP + H2O → Deoxyuridine + phosphate in the cytosol. 5-Nucleotidase (dUMP) (EC 3.1.3.5, 3.1.3.89), encoded by SAG0066_03285.
- dUTP + H2O → dUMP + H+ + Diphosphate in the cytosol. DUTP Diphosphatase (EC 3.6.1.-, 3.6.1.23, 3.6.1.9), encoded by SAG0066_07870.
- H2O + UMP → phosphate + Uridine in the cytosol. 5-Nucleotidase (UMP) (EC 3.1.3.5), encoded by SAG0066_03285.
- phosphate + Uridine ⇌ alpha-D-Ribose 1-phosphate + uracil in the cytosol. Pyrimidine-Nucleoside Phosphorylase (Uracil) (EC 2.4.2.2, 2.4.2.3), encoded by SAG0066_08525 or SAG0066_00050.
- dCMP + H2O → Deoxycytidine + phosphate in the cytosol. 5-Nucleotidase (dCMP) (EC 3.1.3.5, 3.1.3.89), encoded by SAG0066_03285.
- CMP + H2O → Cytidine + phosphate in the cytosol. 5-Nucleotidase (CMP) (EC 3.1.3.5, 3.1.3.91), encoded by SAG0066_03285.
- dTMP + H2O → phosphate + Thymidine in the cytosol. 5-Nucleotidase (dTMP) (EC 3.1.3.35, 3.1.3.5, 3.1.3.89), encoded by SAG0066_03285.

Genes: SAG0066_05270, SAG0066_07870, SAG0066_03285, SAG0066_08525, SAG0066_00050